Arabidopsis_thaliana_SEED_model (dengxiao01/model_contorl): fatty acid elongation -- saturated
Organism: Arabidopsis thaliana
6 reactions and 3 genes.
The model file names no subsystems; reactions are grouped by the subsystem or pathway that their identifiers have in BiGG, VMH, KEGG or MetaCyc, so a group may be only a fragment of its pathway.

reaction | equation | compartment | EC | gene rule | PMID
rxn18935_d0: beta hydroxybutyryl acyl carrier protein dehydrase d0 | Beta-3-hydroxybutyryl-ACPs → H2O + Crotonyl-ACPs | stroma_0 | 4.2.1.58 | AT2G22230 or AT5G10160 | -
rxn18936_d0: (3R)-3-hydroxyoctanoyl-[acyl-carrier protein] hydro-lyase (oct-2-enoyl-[acyl-carrier protein]-forming) | 3-Hydroxy-octanoyl-ACPs ⇌ H2O + (2E)-Octenoyl-[acp] | stroma_0 | 4.2.1.59 | AT2G22230 or AT5G10160 | -
rxn25661_d0: 3-oxo-cis-vaccenoyl-[acyl-carrier protein] reductase | NADP + (R)-3-hydroxy-cis-vacc-11-enoyl-[acp] ⇌ NADPH + H+ + 3-oxo-cis-vaccenoyl-ACPs | stroma_0 | 1.1.1.100 | AT1G24360 | -
rxn25662_d0: 3-hydroxy-cis-vaccenoyl-[acyl-carrier protein] dehydratase | (R)-3-hydroxy-cis-vacc-11-enoyl-[acp] → H2O + a ( 2-trans-11-cis)-octadeca-2,11-dienoyl-[acyl-carrier protein] | stroma_0 | 4.2.1.61 | AT2G22230 or AT5G10160 | -
rxn25718_d0: 3-oxo-stearoyl-[acyl-carrier protein] reductase | NADP + O-(S-3R-hydroxyoctadecanoylpantetheine-4'-phosphoryl)-L-serine residue ⇌ NADPH + H+ + 3-Oxostearoyl-[acp] | stroma_0 | 1.1.1.100 | AT1G24360 | -
rxn25719_d0: 3-hydroxystearoyl-[acyl-carrier protein] dehydratase | O-(S-3R-hydroxyoctadecanoylpantetheine-4'-phosphoryl)-L-serine residue ⇌ H2O + (2E)-Octadecenoyl-[acp] | stroma_0 | 4.2.1.59 | AT2G22230 or AT5G10160 | -